# Microbial metabolism in diverse environments - Bacillus thuringiensis serovar kurstaki HD-1 (part 2 of 2)
KEGG pathway bthi01120
Organism: Bacillus thuringiensis serovar kurstaki HD-1 (Prokaryotes > Bacteria > Bacilli > Bacillus)
Genes are placed on KEGG's reference pathway by orthology. The organism may not use every step.

[Further reactions]
- Succinate semialdehyde <=> Succinate. Succinate semialdehyde + NAD+ + H2O <=> Succinate + NADH + H+ (R00713, EC 1.2.1.16). Catalysed by succinate-semialdehyde dehydrogenase / glutarate-semialdehyde dehydrogenase: BTK_01995.
- Succinate semialdehyde <=> Succinate. Succinate semialdehyde + NADP+ + H2O <=> Succinate + NADPH + H+ (R00714, EC 1.2.1.16, 1.2.1.79). Catalysed by succinate-semialdehyde dehydrogenase / glutarate-semialdehyde dehydrogenase: BTK_01995.
- (S)-3-Hydroxybutanoyl-CoA <=> Acetoacetyl-CoA. (S)-3-Hydroxybutanoyl-CoA + NADP+ <=> Acetoacetyl-CoA + NADPH + H+ (R01976, EC 1.1.1.157). Catalysed by 3-hydroxybutyryl-CoA dehydrogenase: BTK_28290, BTK_28340, BTK_29499.
- L-Glutamate <=> L-Glutamine. 2 L-Glutamate + NADP+ <=> L-Glutamine + 2-Oxoglutarate + NADPH + H+ (R00114, EC 1.4.1.13). Catalysed by glutamate synthase (NADPH) large chain: BTK_03040.
- L-Glutamate <=> 2-Oxoglutarate. L-Glutamate + NAD+ + H2O <=> 2-Oxoglutarate + Ammonia + NADH + H+ (R00243, EC 1.4.1.2). Catalysed by glutamate dehydrogenase: BTK_08740.
- 2-Oxoglutarate <=> Succinyl-CoA. 2-Oxoglutarate + CoA + NAD+ <=> Succinyl-CoA + CO2 + NADH + H+ (R08549, EC 1.2.1.105). Catalysed by 2-oxoglutarate dehydrogenase E1 component: sucA (BTK_07600); dihydrolipoyl dehydrogenase: acoL, BTK_20945, BTK_21985; 2-oxoglutarate dehydrogenase E2 component (dihydrolipoamide succinyltransferase): BTK_07595.
- L-Glutamate <=> 4-Aminobutanoate. L-Glutamate <=> 4-Aminobutanoate + CO2 (R00261, EC 4.1.1.15). Catalysed by glutamate decarboxylase: BTK_17250.
- 4-Aminobutanoate <=> Succinate semialdehyde. 4-Aminobutanoate + 2-Oxoglutarate <=> Succinate semialdehyde + L-Glutamate (R01648, EC 2.6.1.19). Catalysed by 4-aminobutyrate aminotransferase / (S)-3-amino-2-methylpropionate transaminase / 5-aminovalerate transaminase: BTK_01985.
- L-Glutamyl-tRNA(Glu) <=> (S)-4-Amino-5-oxopentanoate. L-Glutamyl-tRNA(Glu) + NADPH + H+ <=> (S)-4-Amino-5-oxopentanoate + tRNA(Glu) + NADP+ (R04109, EC 1.2.1.70). Catalysed by glutamyl-tRNA reductase: hemA (BTK_23525).
- (S)-4-Amino-5-oxopentanoate <=> 5-Aminolevulinate. 5-Aminolevulinate <=> (S)-4-Amino-5-oxopentanoate (R02272, EC 5.4.3.8). Catalysed by glutamate-1-semialdehyde 2,1-aminomutase: BTK_03045, BTK_23500.
- 5-Aminolevulinate <=> Porphobilinogen. 2 5-Aminolevulinate <=> Porphobilinogen + 2 H2O (R00036, EC 4.2.1.24). Catalysed by porphobilinogen synthase: BTK_23505.
- Porphobilinogen <=> Hydroxymethylbilane. 4 Porphobilinogen + H2O <=> Hydroxymethylbilane + 4 Ammonia (R00084, EC 2.5.1.61). Catalysed by hydroxymethylbilane synthase: hemC (BTK_23515).
- Hydroxymethylbilane <=> Uroporphyrinogen III. Hydroxymethylbilane <=> Uroporphyrinogen III + H2O (R03165, EC 4.2.1.75). Catalysed by uroporphyrinogen-III synthase: hemD (BTK_23510); uroporphyrinogen III methyltransferase / synthase: BTK_11815.
- Uroporphyrinogen III <=> Precorrin 2. 2 S-Adenosyl-L-methionine + Uroporphyrinogen III <=> 2 S-Adenosyl-L-homocysteine + Precorrin 2 (R03194, EC 2.1.1.107). Catalysed by uroporphyrin-III C-methyltransferase: BTK_08425; uroporphyrinogen III methyltransferase / synthase: BTK_11815.
- Isocitrate <=> Glyoxylate. Isocitrate <=> Succinate + Glyoxylate (R00479, EC 4.1.3.1). Catalysed by isocitrate/methylisocitrate lyase: BTK_06480.
- 3-Phospho-D-glycerate <=> 3-Phosphonooxypyruvate. 3-Phospho-D-glycerate + NAD+ <=> 3-Phosphonooxypyruvate + NADH + H+ (R01513, EC 1.1.1.95). Catalysed by D-3-phosphoglycerate dehydrogenase / 2-oxoglutarate reductase: BTK_13690.
- D-Glyceraldehyde 3-phosphate <=> 3-Phospho-D-glycerate. D-Glyceraldehyde 3-phosphate + NADP+ + H2O <=> 3-Phospho-D-glycerate + NADPH + H+ (R01058, EC 1.2.1.9). Catalysed by glyceraldehyde-3-phosphate dehydrogenase (NADP+): BTK_04890, BTK_21295.
- Glycerone phosphate <=> Methylglyoxal. Glycerone phosphate <=> Methylglyoxal + Orthophosphate (R01016, EC 4.2.3.3). Catalysed by methylglyoxal synthase: mgsA (BTK_08975).
- D-Ribose 5-phosphate <=> 5-Phospho-alpha-D-ribose 1-diphosphate. ATP + D-Ribose 5-phosphate <=> AMP + 5-Phospho-alpha-D-ribose 1-diphosphate (R01049, EC 2.7.6.1). Catalysed by ribose-phosphate pyrophosphokinase: BTK_00250.
- D-Lysine <=> 6-Amino-2-oxohexanoate. D-Lysine + 2-Oxo acid <=> 6-Amino-2-oxohexanoate + D-Amino acid (R02851, EC 2.6.1.21). Catalysed by D-alanine transaminase: BTK_12380, BTK_27700.
- L-Serine <=> O-Acetyl-L-serine. L-Serine + Acetyl-CoA <=> O-Acetyl-L-serine + CoA (R00586, EC 2.3.1.30). Catalysed by serine O-acetyltransferase: BTK_00440.
- Hydrogen sulfide + O-Acetyl-L-serine <=> Acetate + L-Cysteine. O-Acetyl-L-serine + Hydrogen sulfide <=> L-Cysteine + Acetate (R00897, EC 2.5.1.47). Catalysed by cysteine synthase: BTK_00340, BTK_10180.
- L-Serine <=> 5,10-Methylenetetrahydromethanopterin. L-Serine + 5,6,7,8-Tetrahydromethanopterin <=> 5,10-Methylenetetrahydromethanopterin + Glycine + H2O (R09099, EC 2.1.2.1). Catalysed by glycine hydroxymethyltransferase: glyA.
- 2-Phospho-D-glycerate <=> 3-Phospho-D-glycerate (R01518, EC 5.4.2.11, 5.4.2.12). Catalysed by 2,3-bisphosphoglycerate-dependent phosphoglycerate mutase: BTK_09790, BTK_11315, gpmA (BTK_13395), BTK_19820, BTK_26380; 2,3-bisphosphoglycerate-independent phosphoglycerate mutase: BTK_27090.
- alpha-D-Glucose 6-phosphate <=> beta-D-Fructose 6-phosphate (R02740, EC 5.3.1.9). Catalysed by glucose-6-phosphate isomerase: pgi.
- Homogentisate <=> 4-Maleylacetoacetate. Homogentisate + Oxygen <=> 4-Maleylacetoacetate (R02519, EC 1.13.11.5). Catalysed by homogentisate 1,2-dioxygenase: BTK_01200.
- Formate <=> CO2. Formate + NAD+ <=> H+ + CO2 + NADH (R00519, EC 1.17.1.9). Catalysed by formate dehydrogenase major subunit: BTK_03350, BTK_18915.
- 2,3-Dihydroxytoluene <=> 2-Hydroxy-6-keto-2,4-heptadienoate. 2,3-Dihydroxytoluene + Oxygen <=> 2-Hydroxy-6-keto-2,4-heptadienoate (R04089, EC 1.13.11.2). Catalysed by catechol 2,3-dioxygenase: BTK_18705, BTK_22990.
- S-(Hydroxymethyl)glutathione <=> S-Formylglutathione. S-(Hydroxymethyl)glutathione + NAD+ <=> S-Formylglutathione + NADH + H+ (R06983, EC 1.1.1.284). Catalysed by S-(hydroxymethyl)glutathione dehydrogenase / alcohol dehydrogenase: BTK_14165.
- D-Gluconic acid <=> 6-Phospho-D-gluconate. ATP + D-Gluconic acid <=> ADP + 6-Phospho-D-gluconate (R01737, EC 2.7.1.12). Catalysed by gluconokinase: BTK_12450, BTK_17875.
- L-Aspartate 4-semialdehyde <=> (2S,4S)-4-Hydroxy-2,3,4,5-tetrahydrodipicolinate. L-Aspartate 4-semialdehyde + Pyruvate <=> (2S,4S)-4-Hydroxy-2,3,4,5-tetrahydrodipicolinate + H2O (R10147, EC 4.3.3.7). Catalysed by 4-hydroxy-tetrahydrodipicolinate synthase: BTK_15605, BTK_20080.
- L-2,4-Diaminobutanoate <=> 1,3-Diaminopropane. L-2,4-Diaminobutanoate <=> 1,3-Diaminopropane + CO2 (R07650, EC 4.1.1.86). Catalysed by L-2,4-diaminobutyrate decarboxylase: BTK_30154.
- 3-Hydroxypimeloyl-CoA <=> 3-Oxopimeloyl-CoA. 3-Hydroxypimeloyl-CoA + NAD+ <=> 3-Oxopimeloyl-CoA + NADH + H+ (R05305, EC 1.1.1.35). Catalysed by 3-hydroxyacyl-CoA dehydrogenase: BTK_26545.
- 3-Oxopimeloyl-CoA <=> Glutaryl-CoA. 3-Oxopimeloyl-CoA + CoA <=> Glutaryl-CoA + Acetyl-CoA (R05586, EC 2.3.1.16). Catalysed by acetyl-CoA acyltransferase: BTK_26540.
- Urea <=> HCO3- + Ammonia. Urea + 2 H2O <=> HCO3- + 2 Ammonia (R13420, EC 3.5.1.5). Catalysed by urease subunit alpha: ureC (BTK_19275); urease subunit beta: ureB (BTK_19280); urease subunit gamma: BTK_19285.
- Ammonia <=> L-Glutamine. ATP + L-Glutamate + Ammonia <=> ADP + Orthophosphate + L-Glutamine (R00253, EC 6.3.1.2). Catalysed by glutamine synthetase: BTK_19615.
- Acrylic acid <=> Acrylamide. Acrylic acid + Ammonia <=> Acrylamide + H2O (R05551, EC 3.5.1.4). Catalysed by amidase: BTK_11290, BTK_16820.
- 3'-Phosphoadenylyl sulfate <=> Adenylyl sulfate. 3'-Phosphoadenylyl sulfate + H2O <=> Adenylyl sulfate + Orthophosphate (R00508, EC 3.1.3.7). Catalysed by bifunctional oligoribonuclease and PAP phosphatase NrnA: BTK_24175.
- O-Succinyl-L-homoserine + Hydrogen sulfide <=> L-Homocysteine + Succinate (R01288, EC 2.5.1.48). Catalysed by cystathionine gamma-synthase: BTK_22465.
- Hydrogen sulfide <=> Polysulfide. n Hydrogen sulfide + n Quinone <=> Polysulfide + n Hydroquinone (R10152, EC 1.8.5.4). Catalysed by sulfide:quinone oxidoreductase: BTK_18525.
- Thiosulfate <=> Sulfite. Thiosulfate + Cyanide ion <=> Sulfite + Thiocyanate (R01931, EC 2.8.1.1). Catalysed by thiosulfate/3-mercaptopyruvate sulfurtransferase: BTK_09180.
- Carbamoyl phosphate <=> Ammonia + CO2. ATP + Ammonia + HCO3- <=> ADP + Carbamoyl phosphate + H2O (R00150, EC 2.7.2.2). Catalysed by carbamate kinase: BTK_02525.
- D-Glucose 1-phosphate <=> UDP-glucose. UTP + D-Glucose 1-phosphate <=> Diphosphate + UDP-glucose (R00289, EC 2.7.7.9). Catalysed by UTP--glucose-1-phosphate uridylyltransferase: BTK_25725, BTK_27915.
- UDP-glucose <=> UDP-glucuronate. UDP-glucose + H2O + 2 NAD+ <=> UDP-glucuronate + 2 NADH + 2 H+ (R00286, EC 1.1.1.22). Catalysed by UDPglucose 6-dehydrogenase: BTK_27540, BTK_27875.
- Ethanol <=> Acetaldehyde. Ethanol + NAD+ <=> Acetaldehyde + NADH + H+ (R00754, EC 1.1.1.1). Catalysed by alcohol dehydrogenase: BTK_18450; S-(hydroxymethyl)glutathione dehydrogenase / alcohol dehydrogenase: BTK_14165; acetaldehyde dehydrogenase / alcohol dehydrogenase: BTK_23045; alcohol dehydrogenase, propanol-preferring: BTK_12435.
- D-Fructose 1-phosphate <=> Glycerone phosphate. D-Fructose 1-phosphate <=> Glycerone phosphate + D-Glyceraldehyde (R02568, EC 4.1.2.13). Catalysed by fructose-bisphosphate aldolase, class II: BTK_28250.
- beta-D-Glucose <=> D-Glucono-1,5-lactone. beta-D-Glucose + NAD+ <=> D-Glucono-1,5-lactone + NADH + H+ (R01520, EC 1.1.1.47). Catalysed by glucose 1-dehydrogenase: BTK_24775, BTK_29744.
- beta-D-Glucose <=> D-Glucono-1,5-lactone. beta-D-Glucose + NADP+ <=> D-Glucono-1,5-lactone + NADPH + H+ (R01521, EC 1.1.1.47). Catalysed by glucose 1-dehydrogenase: BTK_24775, BTK_29744.
- beta-D-Glucose <=> beta-D-Glucose 6-phosphate. ATP + beta-D-Glucose <=> ADP + beta-D-Glucose 6-phosphate (R01600, EC 2.7.1.2). Catalysed by glucokinase: BTK_22505.
- alpha-D-Glucose <=> alpha-D-Glucose 6-phosphate. ATP + alpha-D-Glucose <=> ADP + alpha-D-Glucose 6-phosphate (R01786, EC 2.7.1.2). Catalysed by glucokinase: BTK_22505.
- D-Glucose 1-phosphate <=> alpha-D-Glucose 6-phosphate (R00959, EC 5.4.2.2). Catalysed by phosphoglucomutase: BTK_25730.
- Butanal <=> Butanoyl-CoA. Butanal + CoA + NAD+ <=> Butanoyl-CoA + NADH + H+ (R01172, EC 1.2.1.10). Catalysed by acetaldehyde dehydrogenase / alcohol dehydrogenase: BTK_23045.
- Butanoyl-CoA <=> Crotonoyl-CoA. Butanoyl-CoA + FAD <=> FADH2 + Crotonoyl-CoA (R01175, EC 1.3.8.1). Catalysed by butyryl-CoA dehydrogenase: BTK_28280, BTK_28330.
- L-Homoserine <=> O-Phospho-L-homoserine. ATP + L-Homoserine <=> ADP + O-Phospho-L-homoserine (R01771, EC 2.7.1.39). Catalysed by homoserine kinase: BTK_10770.
- O-Phospho-L-homoserine <=> L-Threonine. O-Phospho-L-homoserine + H2O <=> L-Threonine + Orthophosphate (R01466, EC 4.2.3.1). Catalysed by threonine synthase: BTK_10765.
- L-Homoserine <=> L-Aspartate 4-semialdehyde. L-Homoserine + NAD+ <=> L-Aspartate 4-semialdehyde + NADH + H+ (R01773, EC 1.1.1.3). Catalysed by homoserine dehydrogenase: BTK_10760, BTK_16760, BTK_28670.
- L-Homoserine <=> L-Aspartate 4-semialdehyde. L-Homoserine + NADP+ <=> L-Aspartate 4-semialdehyde + NADPH + H+ (R01775, EC 1.1.1.3). Catalysed by homoserine dehydrogenase: BTK_10760, BTK_16760, BTK_28670.
- L-Homoserine <=> O-Succinyl-L-homoserine. Succinyl-CoA + L-Homoserine <=> CoA + O-Succinyl-L-homoserine (R01777, EC 2.3.1.46). Catalysed by homoserine O-acetyltransferase/O-succinyltransferase: BTK_24860; homoserine O-succinyltransferase/O-acetyltransferase: BTK_28675.
- (S)-Lactate <=> Pyruvate. (S)-Lactate + NAD+ <=> Pyruvate + NADH + H+ (R00703, EC 1.1.1.27). Catalysed by L-lactate dehydrogenase: ldh (BTK_10550), ldh (BTK_25585), ldh (BTK_26505).
- 4-Hydroxyphenylacetate <=> 3,4-Dihydroxyphenylacetate. 4-Hydroxyphenylacetate + Oxygen + NADH + H+ <=> 3,4-Dihydroxyphenylacetate + NAD+ + H2O (R02698, EC 1.14.14.9). Catalysed by 4-hydroxyphenylacetate 3-monooxygenase: BTK_16895.
- N-Succinyl-LL-2,6-diaminoheptanedioate <=> LL-2,6-Diaminoheptanedioate. N-Succinyl-LL-2,6-diaminoheptanedioate + H2O <=> Succinate + LL-2,6-Diaminoheptanedioate (R02734, EC 3.5.1.18). Catalysed by succinyl-diaminopimelate desuccinylase: BTK_24715.
- LL-2,6-Diaminoheptanedioate <=> meso-2,6-Diaminoheptanedioate (R02735, EC 5.1.1.7). Catalysed by diaminopimelate epimerase: dapF (BTK_26195).
- meso-2,6-Diaminoheptanedioate <=> L-Lysine. meso-2,6-Diaminoheptanedioate <=> L-Lysine + CO2 (R00451, EC 4.1.1.20). Catalysed by diaminopimelate decarboxylase: BTK_08390.
- L-Fuculose 1-phosphate <=> (S)-Lactaldehyde + Glycerone phosphate. L-Fuculose 1-phosphate <=> Glycerone phosphate + (S)-Lactaldehyde (R02262, EC 4.1.2.17). Catalysed by L-fuculose-phosphate aldolase: BTK_02375.
- D-Fructose <=> D-Fructose 1-phosphate. Protein N(pi)-phospho-L-histidine + D-Fructose <=> Protein histidine + D-Fructose 1-phosphate (R03232, EC 2.7.1.202). Catalysed by fructose PTS system EIIBC or EIIC component: BTK_19685.
- 2-Carboxy-2,5-dihydro-5-oxofuran-2-acetate <=> 2-Oxo-2,3-dihydrofuran-5-acetate. 2-Carboxy-2,5-dihydro-5-oxofuran-2-acetate <=> 2-Oxo-2,3-dihydrofuran-5-acetate + CO2 (R03470, EC 4.1.1.44). Catalysed by 4-carboxymuconolactone decarboxylase: BTK_10600.
- D-Allose 6-phosphate <=> D-Allulose 6-phosphate (R09030, EC 5.3.1.6). Catalysed by ribose 5-phosphate isomerase B: BTK_28150.
- 3-Hydroxy-3-(4-methylpent-3-en-1-yl)glutaryl-CoA <=> 7-Methyl-3-oxo-6-octenoyl-CoA. 3-Hydroxy-3-(4-methylpent-3-en-1-yl)glutaryl-CoA <=> 7-Methyl-3-oxo-6-octenoyl-CoA + Acetate (R08090, EC 4.1.3.4). Catalysed by hydroxymethylglutaryl-CoA lyase: BTK_17120.
- 7-Methyl-3-oxo-6-octenoyl-CoA <=> 5-Methylhex-4-enoyl-CoA + Acetyl-CoA. 7-Methyl-3-oxo-6-octenoyl-CoA + CoA <=> 5-Methylhex-4-enoyl-CoA + Acetyl-CoA (R08091, EC 2.3.1.16). Catalysed by acetyl-CoA acyltransferase: BTK_26540.
- 5-Methyl-3-oxo-4-hexenoyl-CoA <=> 3-Methylcrotonyl-CoA. 5-Methyl-3-oxo-4-hexenoyl-CoA + CoA <=> 3-Methylcrotonyl-CoA + Acetyl-CoA (R08095, EC 2.3.1.16). Catalysed by acetyl-CoA acyltransferase: BTK_26540.
- 2-Aminoethylphosphonate <=> Phosphonoacetaldehyde. 2-Aminoethylphosphonate + Pyruvate <=> Phosphonoacetaldehyde + L-Alanine (R04152, EC 2.6.1.37). Catalysed by 2-aminoethylphosphonate-pyruvate transaminase: BTK_07925.
- O-Phospho-L-serine <=> 3-Phosphonooxypyruvate. O-Phospho-L-serine + 2-Oxoglutarate <=> 3-Phosphonooxypyruvate + L-Glutamate (R04173, EC 2.6.1.52). Catalysed by phosphoserine aminotransferase: BTK_13685.
- 2,3,4,5-Tetrahydrodipicolinate <=> (2S,4S)-4-Hydroxy-2,3,4,5-tetrahydrodipicolinate. 2,3,4,5-Tetrahydrodipicolinate + NAD+ + H2O <=> (2S,4S)-4-Hydroxy-2,3,4,5-tetrahydrodipicolinate + NADH + H+ (R04198, EC 1.17.1.8). Catalysed by 4-hydroxy-tetrahydrodipicolinate reductase: BTK_08970.
- 2,3,4,5-Tetrahydrodipicolinate <=> (2S,4S)-4-Hydroxy-2,3,4,5-tetrahydrodipicolinate. 2,3,4,5-Tetrahydrodipicolinate + NADP+ + H2O <=> (2S,4S)-4-Hydroxy-2,3,4,5-tetrahydrodipicolinate + NADPH + H+ (R04199, EC 1.17.1.8). Catalysed by 4-hydroxy-tetrahydrodipicolinate reductase: BTK_08970.
- N-Succinyl-LL-2,6-diaminoheptanedioate <=> N-Succinyl-2-L-amino-6-oxoheptanedioate. N-Succinyl-LL-2,6-diaminoheptanedioate + 2-Oxoglutarate <=> N-Succinyl-2-L-amino-6-oxoheptanedioate + L-Glutamate (R04475, EC 2.6.1.17). Catalysed by acetylornithine/N-succinyldiaminopimelate aminotransferase: BTK_14665, argD (BTK_21810).
- 3-Sulfocatechol <=> 2-Hydroxymuconate. 3-Sulfocatechol + Oxygen + H2O <=> 2-Hydroxymuconate + Sulfite (R07795, EC 1.13.11.2). Catalysed by catechol 2,3-dioxygenase: BTK_18705, BTK_22990.
- Parathion <=> Paraoxon. Parathion + [Reduced NADPH---hemoprotein reductase] + Oxygen <=> Paraoxon + [Oxidized NADPH---hemoprotein reductase] + Sulfur + H2O (R05259, EC 1.14.14.1). Catalysed by cytochrome P450 / NADPH-cytochrome P450 reductase: BTK_13800.
- Chloroacetaldehyde <=> Chloroacetic acid. Chloroacetaldehyde + NAD+ + H2O <=> Chloroacetic acid + NADH + H+ (R05286, EC 1.2.1.3). Catalysed by aldehyde dehydrogenase (NAD+): BTK_07720, BTK_15610, BTK_18820.
- Chloroacetic acid <=> Glycolate. Chloroacetic acid + H2O <=> Glycolate + Hydrochloric acid (R05287, EC 3.8.1.2). Catalysed by 2-haloacid dehalogenase: BTK_17695, BTK_28695.
- trans-3-Chloro-2-propene-1-ol <=> trans-3-Chloroallyl aldehyde. trans-3-Chloro-2-propene-1-ol + NAD+ <=> trans-3-Chloroallyl aldehyde + NADH + H+ (R05233, EC 1.1.1.1). Catalysed by alcohol dehydrogenase: BTK_18450; S-(hydroxymethyl)glutathione dehydrogenase / alcohol dehydrogenase: BTK_14165; acetaldehyde dehydrogenase / alcohol dehydrogenase: BTK_23045; alcohol dehydrogenase, propanol-preferring: BTK_12435.
- trans-3-Chloroallyl aldehyde <=> trans-3-Chloroacrylic acid. trans-3-Chloroallyl aldehyde + H2O <=> trans-3-Chloroacrylic acid + 2 H+ (R05237, EC 1.2.1.3). Catalysed by aldehyde dehydrogenase (NAD+): BTK_07720, BTK_15610, BTK_18820.
- cis-3-Chloro-2-propene-1-ol <=> cis-3-Chloroallyl aldehyde. cis-3-Chloro-2-propene-1-ol + NAD+ <=> cis-3-Chloroallyl aldehyde + NADH + H+ (R05234, EC 1.1.1.1). Catalysed by alcohol dehydrogenase: BTK_18450; S-(hydroxymethyl)glutathione dehydrogenase / alcohol dehydrogenase: BTK_14165; acetaldehyde dehydrogenase / alcohol dehydrogenase: BTK_23045; alcohol dehydrogenase, propanol-preferring: BTK_12435.
- cis-3-Chloroallyl aldehyde <=> cis-3-Chloroacrylic acid. cis-3-Chloroallyl aldehyde + H2O <=> cis-3-Chloroacrylic acid + 2 H+ (R05238, EC 1.2.1.3). Catalysed by aldehyde dehydrogenase (NAD+): BTK_07720, BTK_15610, BTK_18820.
- 3-Vinylcatechol <=> 2-Hydroxy-6-oxoocta-2,4,7-trienoate. 3-Vinylcatechol + Oxygen <=> 2-Hydroxy-6-oxoocta-2,4,7-trienoate (R05404, EC 1.13.11.2). Catalysed by catechol 2,3-dioxygenase: BTK_18705, BTK_22990.
- Benzoylacetyl-CoA <=> Benzoyl-CoA. Benzoylacetyl-CoA + CoA <=> Benzoyl-CoA + Acetyl-CoA (R05506, EC 2.3.1.16). Catalysed by acetyl-CoA acyltransferase: BTK_26540.
- 4-Chlorocatechol <=> 5-Chloro-2-hydroxymuconic semialdehyde. 4-Chlorocatechol + Oxygen <=> 5-Chloro-2-hydroxymuconic semialdehyde (R05406, EC 1.13.11.2). Catalysed by catechol 2,3-dioxygenase: BTK_18705, BTK_22990.
- 1-Hydroxymethylnaphthalene <=> 1-Naphthaldehyde. 1-Hydroxymethylnaphthalene + NAD+ <=> 1-Naphthaldehyde + NADH + H+ (R06917, EC 1.1.1.1). Catalysed by alcohol dehydrogenase: BTK_18450; S-(hydroxymethyl)glutathione dehydrogenase / alcohol dehydrogenase: BTK_14165; acetaldehyde dehydrogenase / alcohol dehydrogenase: BTK_23045; alcohol dehydrogenase, propanol-preferring: BTK_12435.
- (2-Naphthyl)methanol <=> 2-Naphthaldehyde. (2-Naphthyl)methanol + NAD+ <=> 2-Naphthaldehyde + NADH + H+ (R06927, EC 1.1.1.1). Catalysed by alcohol dehydrogenase: BTK_18450; S-(hydroxymethyl)glutathione dehydrogenase / alcohol dehydrogenase: BTK_14165; acetaldehyde dehydrogenase / alcohol dehydrogenase: BTK_23045; alcohol dehydrogenase, propanol-preferring: BTK_12435.
- 2-Phenylacetamide <=> Phenylacetic acid. 2-Phenylacetamide + H2O <=> Phenylacetic acid + Ammonia (R02540, EC 3.5.1.4). Catalysed by amidase: BTK_11290, BTK_16820.
- 3-Hydroxy-5-oxohexanoate <=> 3-Hydroxy-5-oxohexanoyl-CoA. 3-Hydroxy-5-oxohexanoate + Acetyl-CoA <=> 3-Hydroxy-5-oxohexanoyl-CoA + Acetate (R07832, EC 2.8.3.8). Catalysed by acetate CoA/acetoacetate CoA-transferase alpha subunit: BTK_12570; acetate CoA/acetoacetate CoA-transferase beta subunit: BTK_12575.
- Benzamide <=> Benzoate. Benzamide + H2O <=> Benzoate + Ammonia (R05590, EC 3.5.1.4). Catalysed by amidase: BTK_11290, BTK_16820.
- Trinitrotoluene <=> 4-Hydroxylamino-2,6-dinitrotoluene. Trinitrotoluene + 2 NADPH + 2 H+ <=> 4-Hydroxylamino-2,6-dinitrotoluene + 2 NADP+ + H2O (R08014, EC 1.-.-.-). Catalysed by N-ethylmaleimide reductase: BTK_19345.
- Trinitrotoluene <=> 4-Hydroxylamino-2,6-dinitrotoluene. Trinitrotoluene + 2 NADH + 2 H+ <=> 4-Hydroxylamino-2,6-dinitrotoluene + 2 NAD+ + H2O (R08017, EC 1.-.-.-). Catalysed by N-ethylmaleimide reductase: BTK_19345.
- Trinitrotoluene <=> 2-Hydroxylamino-4,6-dinitrotoluene. Trinitrotoluene + 2 NADH + 2 H+ <=> 2-Hydroxylamino-4,6-dinitrotoluene + 2 NAD+ + H2O (R08042, EC 1.-.-.-). Catalysed by N-ethylmaleimide reductase: BTK_19345.
- Methanesulfonic acid <=> Sulfite. Methanesulfonic acid + Reduced FMN + Oxygen <=> FMN + Sulfite + H2O + Formaldehyde (R10206, EC 1.14.14.34, 1.14.14.5). Catalysed by alkanesulfonate monooxygenase: BTK_15160, BTK_29524.
- 3,24-Dioxocholest-4-en-26-oyl-CoA <=> 3-Oxochol-4-en-24-oyl-CoA. 3,24-Dioxocholest-4-en-26-oyl-CoA + CoA <=> 3-Oxochol-4-en-24-oyl-CoA + Propanoyl-CoA (R13467, EC 2.3.1.16). Catalysed by acetyl-CoA acyltransferase: BTK_26540.
- 3,22-Dioxochol-4-en-24-oyl-CoA <=> 3-Oxopregnene-20-carboxyl-CoA. 3,22-Dioxochol-4-en-24-oyl-CoA + CoA <=> 3-Oxopregnene-20-carboxyl-CoA + Acetyl-CoA (R13471, EC 2.3.1.16). Catalysed by acetyl-CoA acyltransferase: BTK_26540.
- 3-[(3aS,4S,5R,7aS)-5-Hydroxy-7a-methyl-1-oxooctahydro-1H-inden-4-yl]-3-oxopropanoyl-CoA <=> (3aS,4S,5R,7aS)-5-Hydroxy-7a-methyl-1-oxooctahydro-1H-indene-4-carboxyl-CoA + Acetyl-CoA. 3-[(3aS,4S,5R,7aS)-5-Hydroxy-7a-methyl-1-oxooctahydro-1H-inden-4-yl]-3-oxopropanoyl-CoA + CoA <=> (3aS,4S,5R,7aS)-5-Hydroxy-7a-methyl-1-oxooctahydro-1H-indene-4-carboxyl-CoA + Acetyl-CoA (R13479, EC 2.3.1.16). Catalysed by acetyl-CoA acyltransferase: BTK_26540.
- 9-Carboxy-6-methyl-3,7-dioxononanoyl-CoA <=> 7-Carboxy-4-methyl-5-oxoheptanoyl-CoA. 9-Carboxy-6-methyl-3,7-dioxononanoyl-CoA + CoA <=> 7-Carboxy-4-methyl-5-oxoheptanoyl-CoA + Acetyl-CoA (R13483, EC 2.3.1.16). Catalysed by acetyl-CoA acyltransferase: BTK_26540.

[Modules complete in this genome]
- Pentose phosphate pathway (Pentose phosphate cycle) (M00004)
- Pentose phosphate pathway, oxidative phase, glucose-6P => ribulose-5P (M00006)
- Pentose phosphate pathway, non-oxidative phase, fructose-6P => ribose-5P (M00007)
- Phosphate acetyltransferase-acetate kinase pathway, acetyl-CoA => acetate (M00579)
- Methylcitrate cycle (M00982)

[Related pathways]
- Glycolysis / Gluconeogenesis; Citrate cycle (TCA cycle); Pentose phosphate pathway; Fructose and mannose metabolism; Ascorbate and aldarate metabolism; Purine metabolism; Glycine, serine and threonine metabolism; Lysine biosynthesis; Lysine degradation; Tyrosine metabolism; Phenylalanine metabolism; Chlorocyclohexane and chlorobenzene degradation; Benzoate degradation; Phosphonate and phosphinate metabolism; Inositol phosphate metabolism; Pyruvate metabolism; Xylene degradation; Chloroalkane and chloroalkene degradation; Naphthalene degradation; Aminobenzoate degradation; Glyoxylate and dicarboxylate metabolism; Nitrotoluene degradation; Styrene degradation; Methane metabolism; Carbon fixation by Calvin cycle; Other carbon fixation pathways; Vitamin B6 metabolism; Nicotinate and nicotinamide metabolism; Pinene, camphor and geraniol degradation; Nitrogen metabolism; Sulfur metabolism
